Cardiolipin Biosynthesis CL(18:0/18:0/18:1(9Z)/18:2(9Z,12Z)) (SMP0069493, PW070506)

Organism: Mus musculus
Category: Metabolite Pathway / Metabolic
Propagated by homology from SMP0028044

Summary
Cardiolipin (CL) is an important component of the inner mitochondrial membrane where it constitutes about 20% of the total lipid composition. It is essential for the optimal function of numerous enzymes that are involved in mitochondrial energy metabolism (Wikipedia). Cardiolipin biosynthesis occurs mainly in the mitochondria, but there also exists an alternative synthesis route for CDP-diacylglycerol that takes place in the endoplasmic reticulum. This second route may supplement this pathway. All membrane-localized enzymes are coloured dark green in the image. First, dihydroxyacetone phosphate (or glycerone phosphate) from glycolysis is used by the cytosolic enzyme glycerol-3-phosphate dehydrogenase [NAD(+)] to synthesize sn-glycerol 3-phosphate. Second, the mitochondrial outer membrane enzyme glycerol-3-phosphate acyltransferase esterifies an acyl-group to the sn-1 position of sn-glycerol 3-phosphate to form 1-acyl-sn-glycerol 3-phosphate (lysophosphatidic acid or LPA). Third, the enzyme 1-acyl-sn-glycerol-3-phosphate acyltransferase converts LPA into phosphatidic acid (PA or 1,2-diacyl-sn-glycerol 3-phosphate) by esterifying an acyl-group to the sn-2 position of the glycerol backbone. PA is then transferred to the inner mitochondrial membrane to continue cardiolipin synthesis. Fourth, magnesium-dependent phosphatidate cytidylyltransferase catalyzes the conversion of PA into CDP-diacylglycerol. Fifth, CDP-diacylglycerol--glycerol-3-phosphate 3-phosphatidyltransferase synthesizes phosphatidylglycerophosphate (PGP). Sixth, phosphatidylglycerophosphatase and protein-tyrosine phosphatase dephosphorylates PGP to form phosphatidylglycerol (PG). Last, cardiolipin synthase catalyzes the synthesis of cardiolipin by transferring a phosphatidyl group from a second CDP-diacylglycerol to PG. It requires a divalent metal cation cofactor.

Steps
1. NADH + Dihydroxyacetone phosphate + Hydrogen Ion => NAD + Glycerol 3-phosphate; catalysed by Glycerol-3-phosphate dehydrogenase [NAD(+)], cytoplasmic (Gpd1)
2. Stearoyl-CoA + Glycerol 3-phosphate => Coenzyme A + LPA(18:0/0:0); catalysed by Glycerol-3-phosphate acyltransferase 1, mitochondrial (Gpam)
3. Stearoyl-CoA + LPA(18:0/0:0) => Coenzyme A + PA(18:0/18:0); catalysed by 1-acyl-sn-glycerol-3-phosphate acyltransferase epsilon (Agpat5)
4. Transport: PA(18:0/18:0) [Mitochondrial Outer Membrane] => PA(18:0/18:0) [Mitochondrial Inner Membrane]
5. Cytidine triphosphate + PA(18:0/18:0) => Pyrophosphate + CDP-DG(18:0/18:0); catalysed by Phosphatidate cytidylyltransferase 2 (Cds2); EC 2.7.7.41
6. CDP-DG(18:0/18:0) + Glycerol 3-phosphate => Cytidine monophosphate + PGP(18:0/18:0); catalysed by CDP-diacylglycerol--glycerol-3-phosphate 3-phosphatidyltransferase, mitochondrial (Pgs1); EC 2.7.8.5
7. Water + PGP(18:0/18:0) => PG(18:0/18:0) + Phosphate; catalysed by Phosphatidylglycerophosphatase and protein-tyrosine phosphatase 1 (Ptpmt1)
8. PG(18:0/18:0) + CDP-DG(18:1(9Z)/18:2(9Z,12Z)) => Cytidine monophosphate + CL(18:0/18:0/18:1(9Z)/18:2(9Z,12Z)); catalysed by Cardiolipin synthase (CMP-forming) (Crls1)

Linked pathways
Glycolysis via Dihydroxyacetone phosphate

Proteins
Glycerol-3-phosphate acyltransferase 1, mitochondrial (Gpam, Q61586); Phosphatidylglycerophosphatase and protein-tyrosine phosphatase 1 (Ptpmt1, Q66GT5); CDP-diacylglycerol--glycerol-3-phosphate 3-phosphatidyltransferase, mitochondrial (Pgs1, Q8BHF7); Phosphatidate cytidylyltransferase 2 (Cds2, Q99L43); 1-acyl-sn-glycerol-3-phosphate acyltransferase epsilon (Agpat5, Q9D1E8); Cardiolipin synthase (CMP-forming) (Crls1, Q80ZM8); Glycerol-3-phosphate dehydrogenase [NAD(+)], cytoplasmic (Gpd1, P13707)

Metabolites
CDP-DG(18:0/18:0); CDP-DG(18:1(9Z)/18:2(9Z,12Z)); CL(18:0/18:0/18:1(9Z)/18:2(9Z,12Z)); Coenzyme A; Cytidine monophosphate; Cytidine triphosphate; Dihydroxyacetone phosphate; Glycerol 3-phosphate; Hydrogen Ion; LPA(18:0/0:0); NAD; NADH; PA(18:0/18:0); PG(18:0/18:0); PGP(18:0/18:0); Phosphate; Pyrophosphate; Stearoyl-CoA; Water